2702.499 (emmamglass/bacterialvaginosis_interactions): Sphingolipid metabolism
Organism: Gardnerella vaginalis
5 reactions and 3 genes.
The model file names no subsystems; reactions are grouped by the subsystem or pathway that their identifiers have in BiGG, VMH, KEGG or MetaCyc, so a group may be only a fragment of its pathway.
Gene identifiers with a prefix, such as vir:X953_15095, appear to be sequence matches in KEGG and can belong to other species.

reaction | equation | compartment | EC | gene rule | PMID
rxn06798_c: Sulfatide sulfohydrolase | Sulfatide + H2O <-> Sulfate + Cerebroside + H+ | cytosol | 3.1.6.1, 3.1.6.8 | vir:X953_15095 | -
rxn15443_c: Acylneuraminyl hydrolase | 5-acetamido-3,5-dideoxy-D-glycero-beta-D-galacto-non-2-ulopyranosonate + Cerebroside <-> GM4 + H2O | cytosol | 3.2.1.18 | bbp:BBPR_1794 or gvh:HMPREF9231_0063 | -
rxn02133_c: ATP:sphinganine 1-phosphotransferase | Sphinganine + ATP <-> ADP + H+ + Sphinganine 1-phosphate | cytosol | 2.7.1.91 | - | -
rxn02134_c: Sphinganine:NADP+ 3-oxidoreductase | NADP + Sphinganine <-> 3-Dehydrosphinganine + NADPH + H+ | cytosol | 1.1.1.102 | - | -
rxn00948_c: Palmitoyl-CoA:L-serine C-palmitoyltransferase (decarboxylating) | L-Serine + H+ + Palmitoyl-CoA <-> 3-Dehydrosphinganine + CoA + CO2 | cytosol | 2.3.1.50 | - | -